Biosynthesis of siderophore group nonribosomal peptides in Corynebacterium pseudotuberculosis 267
Subsystem of Path2Models BMID000000142514, a genome-scale metabolic model of Corynebacterium pseudotuberculosis 267. It holds 1 reaction and 1 gene.
The model assigns no subsystems; reactions are grouped by the KEGG pathway of their KEGG reaction, so a group may be only a fragment of its pathway. Arrows are two-way because the pipeline did not curate directions.

1. chorismate hydroxymutase (MNXR3070_i), EC 5.4.4.2, 5.4.99.6
   chorismate(2-) <-> isochorismate(2-)  (intracellular)
   Genes: Cp267_0938